A KEGG organism pathway
Organism: Labilithrix luteola (Prokaryotes > Bacteria > Myxococcota > Labilithrix)
The steps and any description are KEGG's general ones. This genome's genes are matched to them by orthology.
Only part of this genome's gene assignments is listed here.

Reaction sequence 1
(1) Pyruvate => (S)-2-Acetolactate. (S)-2-Acetolactate + CO2 <=> 2 Pyruvate (R00226, EC 2.2.1.6). Catalysed by acetolactate synthase I/II/III large subunit: AKJ09_02591, AKJ09_04506, AKJ09_07318; acetolactate synthase II small subunit: AKJ09_04507.
(2) (S)-2-Acetolactate <=> 3-Hydroxy-3-methyl-2-oxobutanoic acid (R05071, EC 1.1.1.86). Catalysed by ketol-acid reductoisomerase: AKJ09_04505.
(3) 3-Hydroxy-3-methyl-2-oxobutanoic acid => (R)-2,3-Dihydroxy-3-methylbutanoate. (R)-2,3-Dihydroxy-3-methylbutanoate + NADP+ <=> 3-Hydroxy-3-methyl-2-oxobutanoic acid + NADPH + H+ (R04440, EC 1.1.1.86). Catalysed by ketol-acid reductoisomerase: AKJ09_04505.
Alternative to steps 2-3: (S)-2-Acetolactate => (R)-2,3-Dihydroxy-3-methylbutanoate. (R)-2,3-Dihydroxy-3-methylbutanoate + NADP+ <=> (S)-2-Acetolactate + NADPH + H+ (R04439, EC 1.1.1.86). Catalysed by ketol-acid reductoisomerase: AKJ09_04505.
(4) (R)-2,3-Dihydroxy-3-methylbutanoate => 3-Methyl-2-oxobutanoic acid. (R)-2,3-Dihydroxy-3-methylbutanoate <=> 3-Methyl-2-oxobutanoic acid + H2O (R04441, EC 4.2.1.9). Catalysed by dihydroxy-acid dehydratase: AKJ09_04504, AKJ09_06902.
(5) 3-Methyl-2-oxobutanoic acid <=> L-Valine. L-Valine + 2-Oxoglutarate <=> 3-Methyl-2-oxobutanoic acid + L-Glutamate (R01214, EC 2.6.1.42). Catalysed by branched-chain amino acid aminotransferase: AKJ09_02824, AKJ09_05604, AKJ09_10077, AKJ09_11361.
(6) New starting compound: 2-Oxobutanoate => (S)-2-Aceto-2-hydroxybutanoate. Pyruvate + 2-Oxobutanoate <=> (S)-2-Aceto-2-hydroxybutanoate + CO2 (R08648, EC 2.2.1.6). Catalysed by acetolactate synthase I/II/III large subunit: AKJ09_02591, AKJ09_04506, AKJ09_07318; acetolactate synthase II small subunit: AKJ09_04507.
(7) (S)-2-Aceto-2-hydroxybutanoate <=> (R)-3-Hydroxy-3-methyl-2-oxopentanoate (R05069, EC 1.1.1.86). Catalysed by ketol-acid reductoisomerase: AKJ09_04505.
(8) (R)-3-Hydroxy-3-methyl-2-oxopentanoate => (R)-2,3-Dihydroxy-3-methylpentanoate. (R)-2,3-Dihydroxy-3-methylpentanoate + NADP+ <=> (R)-3-Hydroxy-3-methyl-2-oxopentanoate + NADPH + H+ (R05068, EC 1.1.1.86). Catalysed by ketol-acid reductoisomerase: AKJ09_04505.
(9) (R)-2,3-Dihydroxy-3-methylpentanoate => (S)-3-Methyl-2-oxopentanoic acid. (R)-2,3-Dihydroxy-3-methylpentanoate <=> (S)-3-Methyl-2-oxopentanoic acid + H2O (R05070, EC 4.2.1.9). Catalysed by dihydroxy-acid dehydratase: AKJ09_04504, AKJ09_06902.
(10) (S)-3-Methyl-2-oxopentanoic acid <=> L-Isoleucine. L-Isoleucine + 2-Oxoglutarate <=> (S)-3-Methyl-2-oxopentanoic acid + L-Glutamate (R02199, EC 2.6.1.42). Catalysed by branched-chain amino acid aminotransferase: AKJ09_02824, AKJ09_05604, AKJ09_10077, AKJ09_11361.

Reaction sequence 2
(1) Oxaloacetate + Acetyl-CoA => Citrate. Citrate + CoA <=> Acetyl-CoA + H2O + Oxaloacetate (R00351, EC 2.3.3.1). Catalysed by citrate synthase: AKJ09_03084, AKJ09_09653, AKJ09_09654.
(2) Citrate => Isocitrate. Citrate <=> cis-Aconitate + H2O (R01325, EC 4.2.1.3). Catalysed by aconitate hydratase: AKJ09_02034, AKJ09_08125. Then: Isocitrate <=> cis-Aconitate + H2O (R01900, EC 4.2.1.3). Catalysed by aconitate hydratase: AKJ09_02034, AKJ09_08125. Alternatively: Citrate <=> Isocitrate (R01324, EC 4.2.1.3). Catalysed by aconitate hydratase: AKJ09_02034, AKJ09_08125.
(3) Isocitrate => 2-Oxoglutarate. Isocitrate + NADP+ <=> Oxalosuccinate + NADPH + H+ (R01899, EC 1.1.1.42). Catalysed by isocitrate dehydrogenase: AKJ09_10397. Then: Oxalosuccinate <=> 2-Oxoglutarate + CO2 (R00268, EC 1.1.1.42). Catalysed by isocitrate dehydrogenase: AKJ09_10397. Alternatively: Isocitrate + NADP+ <=> 2-Oxoglutarate + CO2 + NADPH + H+ (R00267, EC 1.1.1.42). Catalysed by isocitrate dehydrogenase: AKJ09_10397. Alternatively: Isocitrate + NAD+ <=> 2-Oxoglutarate + CO2 + NADH + H+ (R00709, EC 1.1.1.41). Catalysed by isocitrate dehydrogenase (NAD+): AKJ09_06213.

Reaction sequence 3
(1) L-Glutamate => N-Acetyl-L-glutamate. Acetyl-CoA + L-Glutamate <=> CoA + N-Acetyl-L-glutamate (R00259, EC 2.3.1.1). Catalysed by bifunctional N-acetylglutamate synthase/kinase: AKJ09_05862.
(2) N-Acetyl-L-glutamate => N-Acetyl-L-glutamate 5-phosphate. ATP + N-Acetyl-L-glutamate <=> ADP + N-Acetyl-L-glutamate 5-phosphate (R02649, EC 2.7.2.8). Catalysed by acetylglutamate kinase: AKJ09_08206; bifunctional N-acetylglutamate synthase/kinase: AKJ09_05862.
(3) N-Acetyl-L-glutamate 5-phosphate => N-Acetyl-L-glutamate 5-semialdehyde. N-Acetyl-L-glutamate 5-semialdehyde + Orthophosphate + NADP+ <=> N-Acetyl-L-glutamate 5-phosphate + NADPH + H+ (R03443, EC 1.2.1.38). Catalysed by N-acetyl-gamma-glutamyl-phosphate reductase: AKJ09_05861.
(4) N-Acetyl-L-glutamate 5-semialdehyde => N-Acetylornithine. N-Acetylornithine + 2-Oxoglutarate <=> N-Acetyl-L-glutamate 5-semialdehyde + L-Glutamate (R02283, EC 2.6.1.11). Catalysed by acetylornithine/N-succinyldiaminopimelate aminotransferase: AKJ09_01252.
(5) N-Acetylornithine => L-Ornithine. N-Acetylornithine + H2O <=> Acetate + L-Ornithine (R00669, EC 3.5.1.16). Catalysed by acetylornithine deacetylase: AKJ09_02122.

Reaction sequence 4 (genes listed for only part of it)
(1) Pyruvate => (R)-2-Methylmalate. Reaction R07399.
(2) (R)-2-Methylmalate => 2-Methylmaleate. (R)-2-Methylmalate <=> 2-Methylmaleate + H2O (R03896, EC 4.2.1.35). Catalysed by 3-isopropylmalate/(R)-2-methylmalate dehydratase large subunit: AKJ09_04031, AKJ09_04729; 3-isopropylmalate/(R)-2-methylmalate dehydratase small subunit: AKJ09_04032.
(3) 2-Methylmaleate => D-erythro-3-Methylmalate. 2-Methylmaleate + H2O <=> D-erythro-3-Methylmalate (R03898, EC 4.2.1.35). Catalysed by 3-isopropylmalate/(R)-2-methylmalate dehydratase large subunit: AKJ09_04031, AKJ09_04729; 3-isopropylmalate/(R)-2-methylmalate dehydratase small subunit: AKJ09_04032.
(4) D-erythro-3-Methylmalate => 2-Oxobutanoate. 2-Oxobutanoate + CO2 + NADH + H+ <=> D-erythro-3-Methylmalate + NAD+ (R00994, EC 1.1.1.85). Catalysed by 3-isopropylmalate dehydrogenase: AKJ09_04272.

Reaction sequence 5 (genes listed for only part of it)
(1) 3-Methyl-2-oxobutanoic acid + Acetyl-CoA => alpha-Isopropylmalate. Reaction R01213.
(2) alpha-Isopropylmalate => (2R,3S)-3-Isopropylmalate. alpha-Isopropylmalate <=> 2-Isopropylmaleate + H2O (R03968, EC 4.2.1.33). Catalysed by 3-isopropylmalate/(R)-2-methylmalate dehydratase large subunit: AKJ09_04031, AKJ09_04729; 3-isopropylmalate/(R)-2-methylmalate dehydratase small subunit: AKJ09_04032. Then: (2R,3S)-3-Isopropylmalate <=> 2-Isopropylmaleate + H2O (R04001, EC 4.2.1.33). Catalysed by 3-isopropylmalate/(R)-2-methylmalate dehydratase large subunit: AKJ09_04031, AKJ09_04729; 3-isopropylmalate/(R)-2-methylmalate dehydratase small subunit: AKJ09_04032.
(3) (2R,3S)-3-Isopropylmalate => 4-Methyl-2-oxopentanoate. (2R,3S)-3-Isopropylmalate + NAD+ <=> (2S)-2-Isopropyl-3-oxosuccinate + NADH + H+ (R04426, EC 1.1.1.85). Catalysed by 3-isopropylmalate dehydrogenase: AKJ09_04272. Then: 4-Methyl-2-oxopentanoate + CO2 <=> (2S)-2-Isopropyl-3-oxosuccinate (R01652). Non-enzymatic.

Further reactions
LysW-gamma-L-alpha-aminoadipyl 6-phosphate => LysW-gamma-L-alpha-aminoadipate 6-semialdehyde. LysW-gamma-L-alpha-aminoadipyl 6-phosphate + NADPH + H+ <=> LysW-gamma-L-alpha-aminoadipate 6-semialdehyde + NADP+ + Orthophosphate (R09777, EC 1.2.1.103). Catalysed by [amino group carrier protein]-6-phospho-L-2-aminoadipate/5-phospho-L-glutamate reductase: AKJ09_08207.
LysW-L-glutamyl 5-phosphate => LysW-L-glutamate 5-semialdehyde. LysW-L-glutamyl 5-phosphate + NADPH + H+ <=> LysW-L-glutamate 5-semialdehyde + NADP+ + Orthophosphate (R10931, EC 1.2.1.106). Catalysed by [amino group carrier protein]-6-phospho-L-2-aminoadipate/5-phospho-L-glutamate reductase: AKJ09_08207.
L-Aspartate => 4-Phospho-L-aspartate. ATP + L-Aspartate <=> ADP + 4-Phospho-L-aspartate (R00480, EC 2.7.2.4). Catalysed by aspartate kinase: AKJ09_02446, AKJ09_09492.
4-Phospho-L-aspartate => L-Aspartate 4-semialdehyde. L-Aspartate 4-semialdehyde + Orthophosphate + NADP+ <=> 4-Phospho-L-aspartate + NADPH + H+ (R02291, EC 1.2.1.11). Catalysed by aspartate-semialdehyde dehydrogenase: AKJ09_02959.
2-Oxoglutarate <=> L-Glutamate. L-Alanine + 2-Oxoglutarate <=> Pyruvate + L-Glutamate (R00258, EC 2.6.1.2). Catalysed by alanine-synthesizing transaminase: AKJ09_11293.
Links 2-Oxoglutarate + L-Phenylalanine and L-Glutamate + Phenylpyruvate. L-Phenylalanine + 2-Oxoglutarate <=> Phenylpyruvate + L-Glutamate (R00694, EC 2.6.1.1). Catalysed by aspartate aminotransferase: AKJ09_01009.
Links 2-Oxoglutarate + L-Tyrosine and L-Glutamate + 3-(4-Hydroxyphenyl)pyruvate. L-Tyrosine + 2-Oxoglutarate <=> 3-(4-Hydroxyphenyl)pyruvate + L-Glutamate (R00734, EC 2.6.1.1). Catalysed by aspartate aminotransferase: AKJ09_01009.
2-Oxoglutarate => Succinyl-CoA. 2-Oxoglutarate + CoA + NAD+ <=> Succinyl-CoA + CO2 + NADH + H+ (R08549, EC 1.2.1.105). Catalysed by 2-oxoglutarate dehydrogenase E1 component: AKJ09_09580; dihydrolipoyl dehydrogenase: AKJ09_00430, AKJ09_07617, AKJ09_08721, AKJ09_10708; 2-oxoglutarate dehydrogenase E2 component (dihydrolipoamide succinyltransferase): AKJ09_05222.
2-Oxoadipate => Glutaryl-CoA. 2-Oxoadipate + CoA + NAD+ <=> Glutaryl-CoA + CO2 + NADH + H+ (R01933, EC 1.2.1.-). Catalysed by dihydrolipoyl dehydrogenase: AKJ09_00430, AKJ09_07617, AKJ09_08721, AKJ09_10708; 2-oxoglutarate dehydrogenase E2 component (dihydrolipoamide succinyltransferase): AKJ09_05222.
Pyruvate => Acetyl-CoA. Pyruvate + CoA + NAD+ <=> Acetyl-CoA + CO2 + NADH + H+ (R00209, EC 1.2.1.104). Catalysed by pyruvate dehydrogenase E1 component subunit alpha: AKJ09_07616, AKJ09_07896, AKJ09_08739; pyruvate dehydrogenase E1 component subunit beta: AKJ09_07895, AKJ09_08740; dihydrolipoyl dehydrogenase: AKJ09_00430, AKJ09_07617, AKJ09_08721, AKJ09_10708; pyruvate dehydrogenase E2 component (dihydrolipoyllysine-residue acetyltransferase): AKJ09_07894, AKJ09_08741.
(S)-2-Acetolactate => (R)-Acetoin. (S)-2-Acetolactate <=> (R)-Acetoin + CO2 (R02948, EC 4.1.1.5). Catalysed by acetolactate decarboxylase: AKJ09_04711.
3-Methyl-2-oxobutanoic acid => 2-Methylpropanoyl-CoA. 3-Methyl-2-oxobutanoic acid + CoA + NAD+ <=> 2-Methylpropanoyl-CoA + CO2 + NADH + H+ (R01210, EC 1.2.1.25). Catalysed by 2-oxoisovalerate dehydrogenase E1 component subunit alpha: AKJ09_07529; 2-oxoisovalerate dehydrogenase E1 component subunit beta: AKJ09_07530; dihydrolipoyl dehydrogenase: AKJ09_00430, AKJ09_07617, AKJ09_08721, AKJ09_10708; 2-oxoisovalerate dehydrogenase E1 component: AKJ09_05199.
2-Oxobutanoate <=> (S)-2-Aminobutanoate. (S)-2-Aminobutanoate + 2-Oxoglutarate <=> 2-Oxobutanoate + L-Glutamate (R10991, EC 2.6.1.42). Catalysed by branched-chain amino acid aminotransferase: AKJ09_02824, AKJ09_05604, AKJ09_10077, AKJ09_11361.
2-Oxobutanoate <=> (S)-2-Aminobutanoate. L-Alanine + 2-Oxobutanoate <=> Pyruvate + (S)-2-Aminobutanoate (R10992, EC 2.6.1.44). Catalysed by alanine-glyoxylate transaminase / (R)-3-amino-2-methylpropionate-pyruvate transaminase: AKJ09_08936.
(S)-3-Methyl-2-oxopentanoic acid => (S)-2-Methylbutanoyl-CoA. (S)-3-Methyl-2-oxopentanoic acid + CoA + NAD+ <=> (S)-2-Methylbutanoyl-CoA + CO2 + NADH + H+ (R03171, EC 1.2.1.25). Catalysed by 2-oxoisovalerate dehydrogenase E1 component subunit alpha: AKJ09_07529; 2-oxoisovalerate dehydrogenase E1 component subunit beta: AKJ09_07530; dihydrolipoyl dehydrogenase: AKJ09_00430, AKJ09_07617, AKJ09_08721, AKJ09_10708; 2-oxoisovalerate dehydrogenase E1 component: AKJ09_05199.
Oxaloacetate <=> L-Aspartate. L-Aspartate + 2-Oxoglutarate <=> Oxaloacetate + L-Glutamate (R00355, EC 2.6.1.1). Catalysed by aspartate aminotransferase: AKJ09_01009.
alpha-Isopropylmalate => (2R,3S)-3-Isopropylmalate. (2R,3S)-3-Isopropylmalate <=> alpha-Isopropylmalate (R10170, EC 4.2.1.33). Catalysed by 3-isopropylmalate/(R)-2-methylmalate dehydratase large subunit: AKJ09_04031, AKJ09_04729; 3-isopropylmalate/(R)-2-methylmalate dehydratase small subunit: AKJ09_04032.
(2R,3S)-3-Isopropylmalate => 4-Methyl-2-oxopentanoate. (2R,3S)-3-Isopropylmalate + NAD+ <=> 4-Methyl-2-oxopentanoate + CO2 + NADH + H+ (R10052, EC 1.1.1.85). Catalysed by 3-isopropylmalate dehydrogenase: AKJ09_04272.
4-Methyl-2-oxopentanoate <=> L-Leucine. L-Leucine + 2-Oxoglutarate <=> 4-Methyl-2-oxopentanoate + L-Glutamate (R01090, EC 2.6.1.42). Catalysed by branched-chain amino acid aminotransferase: AKJ09_02824, AKJ09_05604, AKJ09_10077, AKJ09_11361.
4-Methyl-2-oxopentanoate => 3-Methylbutanoyl-CoA. 4-Methyl-2-oxopentanoate + CoA + NAD+ <=> 3-Methylbutanoyl-CoA + CO2 + NADH + H+ (R01651, EC 1.2.1.25). Catalysed by 2-oxoisovalerate dehydrogenase E1 component subunit alpha: AKJ09_07529; 2-oxoisovalerate dehydrogenase E1 component subunit beta: AKJ09_07530; dihydrolipoyl dehydrogenase: AKJ09_00430, AKJ09_07617, AKJ09_08721, AKJ09_10708; 2-oxoisovalerate dehydrogenase E1 component: AKJ09_05199.
L-Alanine <=> Pyruvate. L-Alanine + Glyoxylate <=> Pyruvate + Glycine (R00369, EC 2.6.1.44). Catalysed by alanine-glyoxylate transaminase / (R)-3-amino-2-methylpropionate-pyruvate transaminase: AKJ09_08936.
2-(2'-Methylthio)ethylmalic acid <=> 3-(2'-Methylthio)ethylmalic acid (R08620, EC 4.2.1.170). Catalysed by 3-isopropylmalate/(R)-2-methylmalate dehydratase large subunit: AKJ09_04031, AKJ09_04729.
Links 2-Oxo-5-methylthiopentanoic acid and Homomethionine. 2-Oxo-5-methylthiopentanoic acid + L-Amino acid <=> Homomethionine + 2-Oxo acid (R08622, EC 2.6.1.-). Catalysed by branched-chain amino acid aminotransferase: AKJ09_02824, AKJ09_05604, AKJ09_10077, AKJ09_11361.
2-(3'-Methylthio)propylmalic acid <=> 3-(3'-Methylthio)propylmalic acid (R08624, EC 4.2.1.170). Catalysed by 3-isopropylmalate/(R)-2-methylmalate dehydratase large subunit: AKJ09_04031, AKJ09_04729.
Links 2-Oxo-6-methylthiohexanoic acid and Dihomomethionine. 2-Oxo-6-methylthiohexanoic acid + L-Amino acid <=> Dihomomethionine + 2-Oxo acid (R08626, EC 2.6.1.-). Catalysed by branched-chain amino acid aminotransferase: AKJ09_02824, AKJ09_05604, AKJ09_10077, AKJ09_11361.
2-(4'-Methylthio)butylmalic acid <=> 3-(4'-Methylthio)butylmalic acid (R08628, EC 4.2.1.170). Catalysed by 3-isopropylmalate/(R)-2-methylmalate dehydratase large subunit: AKJ09_04031, AKJ09_04729.
2-(5'-Methylthio)pentylmalic acid <=> 3-(5'-Methylthio)pentylmalic acid (R08634, EC 4.2.1.170). Catalysed by 3-isopropylmalate/(R)-2-methylmalate dehydratase large subunit: AKJ09_04031, AKJ09_04729.
2-(6'-Methylthio)hexylmalic acid <=> 3-(6'-Methylthio)hexylmalic acid (R08641, EC 4.2.1.170). Catalysed by 3-isopropylmalate/(R)-2-methylmalate dehydratase large subunit: AKJ09_04031, AKJ09_04729.
2-(7'-Methylthio)heptylmalic acid <=> 3-(7'-Methylthio)heptylmalic acid (R08645, EC 4.2.1.170). Catalysed by 3-isopropylmalate/(R)-2-methylmalate dehydratase large subunit: AKJ09_04031, AKJ09_04729.

Name of this pathway: 2-Oxocarboxylic acid metabolism - Labilithrix luteola
KEGG pathway llu01210
Class: Pathway map

2-Oxocarboxylic acids, also called 2-oxo acids and alpha-keto acids, are the most elementary set of metabolites that includes pyruvate (2-oxopropanoate), 2-oxobutanoate, oxaloacetate (2-oxosuccinate) and 2-oxoglutarate. This diagram illustrates the architecture of chain extension and modification reaction modules for 2-oxocarboxylic acids. The chain extension module RM001 is a tricarboxylic pathway where acetyl-CoA derived carbon is used to extend the chain length by one. The chain modification modules RM002 (including RM032) and RM033, together with a reductive amination step (RC00006 or RC00036), generate basic and branched-chain amino acids, respectively. The modification module RM030 is used in the biosynthesis of glucosinolates, a class of plant secondary metabolites, for conversion to oxime followed by addition of thio-glucose moiety. Furthermore, the chain extension from 2-oxoadipate to 2-oxosuberate is followed by coenzyme B biosynthesis in methonogenic archaea.

Modules complete in this genome
Valine/isoleucine biosynthesis, pyruvate => valine / 2-oxobutanoate => isoleucine (M00019)
Ornithine biosynthesis, glutamate => ornithine (M00028)
Citrate cycle, first carbon oxidation, oxaloacetate => 2-oxoglutarate (M00010)
Citrate cycle, second carbon oxidation, 2-oxoglutarate => oxaloacetate (M00011)
Pyruvate oxidation, pyruvate => acetyl-CoA (M00307)

Related pathways
Citrate cycle (TCA cycle); Arginine biosynthesis; Alanine, aspartate and glutamate metabolism; Glycine, serine and threonine metabolism; Cysteine and methionine metabolism; Valine, leucine and isoleucine biosynthesis; Lysine biosynthesis; Lysine degradation; Pyruvate metabolism; Propanoate metabolism; Methane metabolism
